One subsystem of AGORA2 Staphylococcus aureus HI049, a genome-scale metabolic model of Staphylococcus aureus HI049, version 2.01: 11 reactions and 11 genes.

1. 3-deoxy-D-arabino-heptulosonate 7-phosphate synthetase, EC 4.1.2.15
   D-Erythrose 4-phosphate + Water + Phosphoenolpyruvate → 2-Dehydro-3-deoxy-D-arabino-heptonate 7-phosphate + hydrogenphosphate  (cytosol)
   Genes: SUQ_RS10250 and unknown genes

2. 3-dehydroquinate synthase, EC 4.2.3.4
   2-Dehydro-3-deoxy-D-arabino-heptonate 7-phosphate → 3-Dehydroquinate + hydrogenphosphate  (cytosol)
   Genes: SUQ_RS08660

3. 3-dehydroquinate dehydratase, irreversible, EC 4.2.1.10
   3-Dehydroquinate → 3-Dehydroshikimate + Water  (cytosol)
   Genes: SUQ_RS05755

4. shikimate dehydrogenase, EC 1.1.1.25
   3-Dehydroshikimate + proton + Nicotinamide adenine dinucleotide phosphate - reduced ⇌ Nicotinamide adenine dinucleotide phosphate + Shikimate  (cytosol)
   Genes: SUQ_RS09600

5. shikimate kinase, EC 2.7.1.71
   ATP + Shikimate → ADP + proton + Shikimate 5-phosphate  (cytosol)
   Genes: 1156994.3.1041_1.peg

6. 3-phosphoshikimate 1-carboxyvinyltransferase, EC 2.5.1.19
   Phosphoenolpyruvate + Shikimate 5-phosphate ⇌ 5-O-(1-Carboxyvinyl)-3-phosphoshikimate + hydrogenphosphate  (cytosol)
   Genes: 1156994.3.900_6.peg

7. chorismate synthase, EC 4.2.3.5
   5-O-(1-Carboxyvinyl)-3-phosphoshikimate → chorismate + hydrogenphosphate  (cytosol)
   Genes: 1156994.3.902_9.peg

8. chorismate mutase, EC 5.4.99.5
   chorismate → Prephenate  (cytosol)
   Genes: 1156994.3.1230_10.peg

9. L-arogenate:2-oxoglutarate aminotransferase, EC 2.6.1.57
   L-Arogenate + Oxaloacetate ⇌ L-aspartate + Prephenate  (cytosol)
   Genes: 1156994.3.1431_21.peg or 1156994.3.232_17.peg

10. prephenate dehydratase, EC 4.2.1.51
   proton + Prephenate → Carbon dioxide + Water + keto-phenylpyruvate  (cytosol)
   Genes: 1156994.3.1410_13.peg

11. Phenylalanine Transaminase, EC 2.6.1.1, 2.6.1.42, 2.6.1.5, 2.6.1.57, 2.6.1.58, 2.6.1.9
   2-Oxoglutarate + L-phenylalanine ⇌ L-glutamate + keto-phenylpyruvate  (cytosol)
   Genes: 1156994.3.1431_21.peg or 1156994.3.232_17.peg

Genes: 1156994.3.1230_10.peg, 1156994.3.902_9.peg, SUQ_RS10250, SUQ_RS08660, SUQ_RS05755, 1156994.3.1431_21.peg, 1156994.3.232_17.peg, 1156994.3.1410_13.peg, 1156994.3.900_6.peg, SUQ_RS09600, 1156994.3.1041_1.peg

Subsystem: Phenylalanine metabolism